Organism: Homo sapiens
Category: Metabolic

Reactions:
1. NADH + Dihydroxyacetone phosphate + Hydrogen Ion => NAD + Glycerol 3-phosphate; catalysed by Glycerol-3-phosphate dehydrogenase [NAD(+)], cytoplasmic (GPD1)
2. Tetracosanoyl-CoA + Glycerol 3-phosphate => Coenzyme A + LPA(24:0/0:0); catalysed by Glycerol-3-phosphate acyltransferase 1, mitochondrial (GPAM)
3. LPA(24:0/0:0) + cis-Vaccenoyl-CoA => Coenzyme A + PA(24:0/18:1(11Z)); catalysed by 1-acyl-sn-glycerol-3-phosphate acyltransferase alpha (AGPAT1)
4. PA(24:0/18:1(11Z)) + Water => DG(24:0/18:1(11Z)/0:0) + Phosphate; catalysed by Phosphatidate phosphatase LPIN1 (LPIN1)
5. Linoleoyl-CoA + DG(24:0/18:1(11Z)/0:0) => Coenzyme A + TG(24:0/18:1(11Z)/18:2(9Z,12Z)); catalysed by Diacylglycerol O-acyltransferase 1 (DGAT1)

Linked pathways:
Glycolysis via Dihydroxyacetone phosphate

Proteins:
Glycerol-3-phosphate acyltransferase 1, mitochondrial (GPAM, Q9HCL2); Glycerol-3-phosphate dehydrogenase [NAD(+)], cytoplasmic (GPD1, P21695); 1-acyl-sn-glycerol-3-phosphate acyltransferase alpha (AGPAT1, Q99943); Diacylglycerol O-acyltransferase 1 (DGAT1, O75907); Phosphatidate phosphatase LPIN1 (LPIN1, Q14693)

Metabolites:
Coenzyme A; DG(24:0/18:1(11Z)/0:0); Dihydroxyacetone phosphate; Glycerol 3-phosphate; Hydrogen Ion; LPA(24:0/0:0); Linoleoyl-CoA; NAD; NADH; PA(24:0/18:1(11Z)); Phosphate; TG(24:0/18:1(11Z)/18:2(9Z,12Z)); Tetracosanoyl-CoA; Water; cis-Vaccenoyl-CoA

Summary:
A triglyceride (TG, triacylglycerol, TAG, or triacylglyceride) is an ester derived from glycerol and three fatty acids. Triglycerides are the main constituents of body fat in humans and other animals, as well as vegetable fat. They are also present in the blood to enable the bidirectional transference of adipose fat and blood glucose from the liver, and are a major component of human skin oils. (Wikipedia) De novo biosynthesis of triglycerides is also known as the phosphatidic acid pathway, and it is mainly associated with the liver and adipose tissue. All membrane-localized enzymes are coloured dark green in the image. First, dihydroxyacetone phosphate (or glycerone phosphate) from glycolysis is used by the cytosolic enzyme glycerol-3-phosphate dehydrogenase [NAD(+)] to synthesize sn-glycerol 3-phosphate. Second, the mitochondrial outer membrane enzyme glycerol-3-phosphate acyltransferase esterifies an acyl-group to the sn-1 position of sn-glycerol 3-phosphate to form 1-acyl-sn-glycerol 3-phosphate (lysophosphatidic acid or LPA). The next three steps are localized to the endoplasmic reticulum membrane. The enzyme 1-acyl-sn-glycerol-3-phosphate acyltransferase converts LPA into phosphatidic acid (1,2-diacyl-sn-glycerol 3-phosphate) by esterifying an acyl-group to the sn-2 position of the glycerol backbone. Next, magnesium-dependent phosphatidate phosphatase catalyzes the conversion of phosphatidic acid into diacylglycerol. Last, the enzyme diacylglycerol O-acyltransferase synthesizes triacylglycerol from diacylglycerol and a fatty acyl-CoA.

References:
PMID 18238778, PMID 21873652, PMID 16214399, PMID 8944226, PMID 24549054, PMID 7772607, PMID 14702039, PMID 17974005

Pathway: De Novo Triacylglycerol Biosynthesis TG(24:0/18:1(11Z)/18:2(9Z,12Z)) (SMP0020270, PW021145)